One subsystem of Path2Models BMID000000141579, a genome-scale metabolic model of Pseudomonas entomophila (strain L48): 17 reactions and 23 genes.
The model assigns no subsystems; reactions are grouped by the KEGG pathway of their KEGG reaction, so a group may be only a fragment of its pathway. Arrows are two-way because the pipeline did not curate directions.

1. Biotinyl-5'-AMP:apo-[carboxylase] ligase (AMP-forming), EC 6.3.4.10, 6.3.4.11, 6.3.4.15, 6.3.4.9
   H(+) + AMP + Holo-[carboxylase] <=> biotinyl-5'-AMP + Apo-[carboxylase]  (intracellular)
   Genes: birA
   KEGG R05145

2. biotin:CoA ligase (AMP-forming), EC 6.2.1.11, 6.3.4.10, 6.3.4.11, 6.3.4.15, 6.3.4.9
   H(+) + ATP + biotin <=> diphosphate(3-) + biotinyl-5'-AMP  (intracellular)
   Genes: birA
   KEGG R01074

3. 6-Carboxyhyxanoate:CoA ligase (AMP-forming), EC 6.2.1.14
   diphosphate(3-) + AMP + pimeloyl-CoA(5-) <=> CoA + pimelate(2-) + ATP  (intracellular)
   Genes: MetaCyc_GJB8_4858_MONOMER
   KEGG R03209

4. 7,8-Diaminononanoate:carbon-dioxide cyclo-ligase, EC 6.3.3.3
   3 H(+) + dethiobiotin(1-) + ADP + phosphate <=> 7,8-diaminononanoate cation + CO(2) + ATP  (intracellular)
   Genes: bioD or MetaCyc_GJB8_4855_MONOMER
   KEGG R03182

5. 6-Carboxyhexanoyl-CoA:L-alanine C-carboxyhexanoyltransferase (decarboxylating), EC 2.3.1.47
   H(+) + L-alanine zwitterion + pimeloyl-CoA(5-) <=> 8-amino-7-oxononanoic acid zwitterion + CoA + CO(2)  (intracellular)
   Genes: bioF or MetaCyc_GJB8_4858_MONOMER
   KEGG R03210

6. S-Adenosyl-L-methionine:8-amino-7-oxononanoate aminotransferase, EC 2.6.1.62
   8-amino-7-oxononanoic acid zwitterion + S-adenosyl-L-methionine <=> 7,8-diaminononanoate cation + S-adenosyl-4-methylthio-2-oxobutanoate  (intracellular)
   Genes: PSEEN_RS23330 or MetaCyc_GJB8_4788_MONOMER
   KEGG R03231

7. RXN-11484.c, EC 2.3.1.47
   8-amino-7-oxononanoic acid zwitterion + CO(2) + holo-[acyl-carrier protein] <=> Pimelyl-[acyl-carrier protein] + L-alanine zwitterion  (intracellular)
   Genes: bioF
   KEGG R10124

8. pimelyl-[acyl-carrier protein] methyl ester hydrolase, EC 3.1.1.85
   Pimelyl-[acyl-carrier protein] + methanol <=> Pimelyl-[acyl-carrier protein] methyl ester + H2O  (intracellular)
   Genes: PSEEN_RS23670
   KEGG R09725

9. glutaryl-[acp]-methyl-ester:malonyl-[acyl-carrier protein] C-acyltransferase (decarboxylating), EC 2.3.1.179, 2.3.1.41
   CO(2) + holo-[acyl-carrier protein] + 3-Ketopimeloyl-[acp] methyl ester <=> carboxyacetyl-[acyl-carrier protein] + Glutaryl-[acp] methyl ester  (intracellular)
   Genes: PSEEN_RS01595 or fabB or PSEEN_RS01580 or fabF
   KEGG R10119

10. S-adenosyl-L-methionine:malonyl-CoA O-methyltransferase, EC 2.1.1.197
   H(+) + S-adenosyl-L-homocysteine + Malonyl-[acp] methyl ester <=> S-adenosyl-L-methionine + carboxyacetyl-[acyl-carrier protein]  (intracellular)
   Genes: bioC
   KEGG R09543

11. dethiobiotin:sulfur sulfurtransferase, EC 2.8.1.6
   2 H(+) + dethiobiotin(1-) + 2 S-adenosyl-L-methionine + 2 e(-) + a sulfur acceptor <=> biotin + 2 5'-deoxyadenosine + 2 L-methionine zwitterion  (intracellular)
   Genes: bioB
   KEGG R01078

12. malonyl-[acyl-carrier protein]-methyl-ester:malonyl-[acyl-carrier protein] C-acyltransferase, EC 2.3.1.179, 2.3.1.41
   CO(2) + holo-[acyl-carrier protein] + 3-Ketoglutaryl-[acp] methyl ester <=> carboxyacetyl-[acyl-carrier protein] + Malonyl-[acp] methyl ester  (intracellular)
   Genes: PSEEN_RS01595 or fabB or PSEEN_RS01580 or fabF
   KEGG R10115

13. R04869, EC 3.4.-.-
   2 H2O + Holo-[carboxylase] <=> Biocytin + 2 a peptide  (intracellular)
   Genes: PSEEN_RS00470 or PSEEN_RS01815 or PSEEN_RS19065
   KEGG R04869

14. 3-hydroxyglutaryl-[acp]-methyl-ester:NADP+ oxidoreductase, EC 1.1.1.100
   H(+) + NADPH + 3-Ketoglutaryl-[acp] methyl ester <=> NADP(+) + 3-Hydroxyglutaryl-[acp] methyl ester  (intracellular)
   Genes: fabG or PSEEN_RS03095 or PSEEN_RS07220 or fabG or PSEEN_RS12010 or PSEEN_RS14400
   KEGG R10116

15. 3-hydroxyglutaryl-[acp]-methyl-ester hydro-lyase, EC 4.2.1.59
   H2O + Enoylglutaryl-[acp] methyl ester <=> 3-Hydroxyglutaryl-[acp] methyl ester  (intracellular)
   Genes: fabZ
   KEGG R10117

16. 3-hydroxypimeloyl-[acp]-methyl-ester:NADP+ oxidoreductase, EC 1.1.1.100
   H(+) + NADPH + 3-Ketopimeloyl-[acp] methyl ester <=> NADP(+) + 3-Hydroxypimeloyl-[acp] methyl ester  (intracellular)
   Genes: fabG or PSEEN_RS03095 or PSEEN_RS07220 or fabG or PSEEN_RS12010 or PSEEN_RS14400
   KEGG R10120

17. 3-hydroxypimeloyl-[acp]-methyl-ester hydro-lyase, EC 4.2.1.59
   H2O + Enoylpimeloyl-[acp] methyl ester <=> 3-Hydroxypimeloyl-[acp] methyl ester  (intracellular)
   Genes: fabZ
   KEGG R10121

Genes: birA, bioB, bioD, MetaCyc_GJB8_4855_MONOMER, PSEEN_RS23330, MetaCyc_GJB8_4788_MONOMER, PSEEN_RS00470, PSEEN_RS01815, PSEEN_RS19065, bioF, MetaCyc_GJB8_4858_MONOMER, PSEEN_RS23670, bioC, fabG, PSEEN_RS03095, PSEEN_RS07220, PSEEN_RS12010, PSEEN_RS14400, fabZ, PSEEN_RS01595, fabB, PSEEN_RS01580, fabF

Subsystem: Biotin metabolism